Methane metabolism in Campylobacter coli LMG 23341
Subsystem of AGORA2 Campylobacter coli LMG 23341, a genome-scale metabolic model of Campylobacter coli LMG 23341, version 2.01. It holds 3 reactions and 2 genes.

- alpha,beta-Dihydroxyethyl-ThDP + formaldehyde ⇌ glycerone + proton + Thiamine diphosphate in the cytosol. alpha,beta-Dihydroxyethyl-TPP:formaldehyde glycolaldehydetransferase, encoded by WP_002831047.1.
- formaldehyde + D-xylulose 5-phosphate(2-) ⇌ glycerone + Glyceraldehyde 3-phosphate in the cytosol. D-Xylulose-5-phosphate:formaldehyde glycolaldehydetransferase, encoded by WP_002831047.1.
- 5,10-Methylenetetrahydromethanopterin + Nicotinamide adenine dinucleotide phosphate ⇌ 5,10-Methenyl-5,6,7,8-tetrahydromethanopterin + Nicotinamide adenine dinucleotide phosphate - reduced in the cytosol. 5,10-Methylenetetrahydromethanopterin: NADP+ Oxidoreductase, encoded by WP_002831659.1.

Genes: WP_002831047.1, WP_002831659.1